A KEGG organism pathway
Organism: Lysobacter enzymogenes M497-1 (Prokaryotes > Bacteria > other Gammaproteobacteria > Lysobacter)
Derived from the reference map by orthology, which does not show that the pathway is active here.

Reaction sequence 1
1) D-Fructose 6-phosphate => D-Glucosamine 6-phosphate. L-Glutamine + D-Fructose 6-phosphate <=> L-Glutamate + D-Glucosamine 6-phosphate (R00768, EC 2.6.1.16). Catalysed by glutamine---fructose-6-phosphate transaminase (isomerizing): LEN_0125, glmS (LEN_2796), LEN_4243.
2) D-Glucosamine 6-phosphate => alpha-D-Glucosamine 1-phosphate. alpha-D-Glucosamine 1-phosphate <=> D-Glucosamine 6-phosphate (R02060, EC 5.4.2.10). Catalysed by phosphoglucosamine mutase: glmM (LEN_2888).
3) alpha-D-Glucosamine 1-phosphate => N-Acetyl-alpha-D-glucosamine 1-phosphate. Acetyl-CoA + alpha-D-Glucosamine 1-phosphate <=> CoA + N-Acetyl-alpha-D-glucosamine 1-phosphate (R05332, EC 2.3.1.157). Catalysed by bifunctional UDP-N-acetylglucosamine pyrophosphorylase / glucosamine-1-phosphate N-acetyltransferase: glmU (LEN_4253).
4) N-Acetyl-alpha-D-glucosamine 1-phosphate => UDP-N-acetyl-alpha-D-glucosamine. UTP + N-Acetyl-alpha-D-glucosamine 1-phosphate <=> Diphosphate + UDP-N-acetyl-alpha-D-glucosamine (R00416, EC 2.7.7.23). Catalysed by bifunctional UDP-N-acetylglucosamine pyrophosphorylase / glucosamine-1-phosphate N-acetyltransferase: glmU.
5) UDP-N-acetyl-alpha-D-glucosamine => UDP-N-acetyl-3-(1-carboxyvinyl)-D-glucosamine. Phosphoenolpyruvate + UDP-N-acetyl-alpha-D-glucosamine <=> UDP-N-acetyl-3-(1-carboxyvinyl)-D-glucosamine + Orthophosphate (R00660, EC 2.5.1.7). Catalysed by UDP-N-acetylglucosamine 1-carboxyvinyltransferase: murA (LEN_3718).
6) UDP-N-acetyl-3-(1-carboxyvinyl)-D-glucosamine => UDP-N-acetylmuramate. UDP-N-acetylmuramate + NAD+ <=> UDP-N-acetyl-3-(1-carboxyvinyl)-D-glucosamine + NADH + H+ (R03191, EC 1.3.1.98). Catalysed by UDP-N-acetylmuramate dehydrogenase: murB (LEN_3218). Alternatively: UDP-N-acetylmuramate + NADP+ <=> UDP-N-acetyl-3-(1-carboxyvinyl)-D-glucosamine + NADPH + H+ (R03192, EC 1.3.1.98). Catalysed by UDP-N-acetylmuramate dehydrogenase: murB.

Reaction sequence 2
1) D-Ribulose 5-phosphate => D-Arabinose 5-phosphate. D-Arabinose 5-phosphate <=> D-Ribulose 5-phosphate (R01530, EC 5.3.1.13). Catalysed by arabinose-5-phosphate isomerase: LEN_3720.
2) D-Arabinose 5-phosphate => 3-Deoxy-D-manno-octulosonate 8-phosphate. 3-Deoxy-D-manno-octulosonate 8-phosphate + Orthophosphate <=> Phosphoenolpyruvate + D-Arabinose 5-phosphate + H2O (R03254, EC 2.5.1.55). Catalysed by 2-dehydro-3-deoxyphosphooctonate aldolase (KDO 8-P synthase): LEN_3476.
3) 3-Deoxy-D-manno-octulosonate 8-phosphate => 3-Deoxy-D-manno-octulosonate. 3-Deoxy-D-manno-octulosonate 8-phosphate + H2O <=> 3-Deoxy-D-manno-octulosonate + Orthophosphate (R03350, EC 3.1.3.45). Catalysed by 3-deoxy-D-manno-octulosonate 8-phosphate phosphatase (KDO 8-P phosphatase): kdsC (LEN_3721).
4) 3-Deoxy-D-manno-octulosonate => CMP-3-deoxy-D-manno-octulosonate. CTP + 3-Deoxy-D-manno-octulosonate <=> Diphosphate + CMP-3-deoxy-D-manno-octulosonate (R03351, EC 2.7.7.38). Catalysed by 3-deoxy-manno-octulosonate cytidylyltransferase (CMP-KDO synthetase): LEN_2004.

Reaction sequence 3
1) D-Glucose 1-phosphate => dTDP-glucose. dTTP + D-Glucose 1-phosphate <=> Diphosphate + dTDP-glucose (R02328, EC 2.7.7.24). Catalysed by glucose-1-phosphate thymidylyltransferase: LEN_1485.
2) dTDP-glucose => dTDP-4-oxo-6-deoxy-D-glucose. dTDP-glucose <=> dTDP-4-oxo-6-deoxy-D-glucose + H2O (R06513, EC 4.2.1.46). Catalysed by dTDP-glucose 4,6-dehydratase: LEN_1484.
3) dTDP-4-oxo-6-deoxy-D-glucose <=> dTDP-4-dehydro-beta-L-rhamnose (R06514, EC 5.1.3.13). Catalysed by dTDP-4-dehydrorhamnose 3,5-epimerase: LEN_1486.
4) dTDP-4-dehydro-beta-L-rhamnose => dTDP-L-rhamnose. dTDP-L-rhamnose + NADP+ <=> dTDP-4-dehydro-beta-L-rhamnose + NADPH + H+ (R02777, EC 1.1.1.133). Catalysed by dTDP-4-dehydrorhamnose reductase: LEN_1487.

Reaction sequence 4
1) 1,6-Anhydro-N-acetyl-beta-muramate => N-Acetylmuramic acid 6-phosphate. ATP + 1,6-Anhydro-N-acetyl-beta-muramate + H2O <=> ADP + N-Acetylmuramic acid 6-phosphate (R12755, EC 2.7.1.170). Catalysed by anhydro-N-acetylmuramic acid kinase: LEN_4681.
2) N-Acetylmuramic acid 6-phosphate => N-Acetylmuramate. N-Acetylmuramic acid 6-phosphate + H2O <=> N-Acetylmuramate + Orthophosphate (R11785, EC 3.1.3.105). Catalysed by N-acetyl-D-muramate 6-phosphate phosphatase: LEN_3163.
3) N-Acetylmuramate => N-Acetylmuramic acid alpha-1-phosphate. N-Acetylmuramate + ATP <=> N-Acetylmuramic acid alpha-1-phosphate + ADP (R11024, EC 2.7.1.221). Catalysed by N-acetylmuramate 1-kinase: LEN_3696.
4) N-Acetylmuramic acid alpha-1-phosphate => UDP-N-acetylmuramate. N-Acetylmuramic acid alpha-1-phosphate + UTP <=> UDP-N-acetylmuramate + Diphosphate (R11025, EC 2.7.7.99). Catalysed by N-acetyl-alpha-D-muramate 1-phosphate uridylyltransferase: LEN_3697.

Reaction sequence 5
1) alpha-D-Glucose => alpha-D-Glucose 6-phosphate. ATP + alpha-D-Glucose <=> ADP + alpha-D-Glucose 6-phosphate (R01786, EC 2.7.1.2). Catalysed by glucokinase: glkA (LEN_1452), LEN_2256, LEN_4841.
2) alpha-D-Glucose 6-phosphate => D-Glucose 1-phosphate. D-Glucose 1-phosphate <=> alpha-D-Glucose 6-phosphate (R00959, EC 5.4.2.2). Catalysed by phosphomannomutase / phosphoglucomutase: manB (LEN_4688).
3) D-Glucose 1-phosphate => UDP-glucose. UTP + D-Glucose 1-phosphate <=> Diphosphate + UDP-glucose (R00289, EC 2.7.7.9). Catalysed by UTP--glucose-1-phosphate uridylyltransferase: galU (LEN_2111).

Reaction sequence 6
1) D-Fructose 6-phosphate <=> D-Mannose 6-phosphate. D-Mannose 6-phosphate <=> D-Fructose 6-phosphate (R00772, EC 5.3.1.8). Catalysed by mannose-1-phosphate guanylyltransferase / mannose-6-phosphate isomerase: LEN_0973.
2) D-Mannose 6-phosphate <=> D-Mannose 1-phosphate (R01818, EC 5.4.2.8). Catalysed by phosphomannomutase / phosphoglucomutase: manB.
3) D-Mannose 1-phosphate => GDP-mannose. GTP + D-Mannose 1-phosphate <=> Diphosphate + GDP-mannose (R00885, EC 2.7.7.13). Catalysed by mannose-1-phosphate guanylyltransferase / mannose-6-phosphate isomerase: LEN_0973.

Reaction sequence 7
1) GDP-mannose => GDP-4-dehydro-6-deoxy-D-mannose. GDP-mannose <=> GDP-4-dehydro-6-deoxy-D-mannose + H2O (R00888, EC 4.2.1.47). Catalysed by GDPmannose 4,6-dehydratase: LEN_0959.
2) GDP-4-dehydro-6-deoxy-D-mannose => GDP-6-deoxy-D-mannose. GDP-6-deoxy-D-mannose + NAD+ <=> GDP-4-dehydro-6-deoxy-D-mannose + NADH + H+ (R03397, EC 1.1.1.281). Catalysed by GDP-4-dehydro-6-deoxy-D-mannose reductase: LEN_0958. Alternatively: GDP-6-deoxy-D-mannose + NADP+ <=> GDP-4-dehydro-6-deoxy-D-mannose + NADPH + H+ (R03399, EC 1.1.1.281). Catalysed by GDP-4-dehydro-6-deoxy-D-mannose reductase: LEN_0958.

Reaction sequence 8
1) UDP-glucose => UDP-glucuronate. UDP-glucose + H2O + 2 NAD+ <=> UDP-glucuronate + 2 NADH + 2 H+ (R00286, EC 1.1.1.22). Catalysed by UDPglucose 6-dehydrogenase: udgA (LEN_2323).
2) UDP-glucuronate <=> UDP-D-galacturonate (R01385, EC 5.1.3.6). Catalysed by UDP-glucuronate 4-epimerase: LEN_4775.

Reaction sequence 9
1) UDP-N-acetyl-alpha-D-glucosamine <=> UDP-N-acetyl-D-mannosamine (R00420, EC 5.1.3.14). Catalysed by UDP-N-acetylglucosamine 2-epimerase (non-hydrolysing): LEN_2779.
2) UDP-N-acetyl-D-mannosamine => UDP-N-acetyl-D-mannosaminouronate. UDP-N-acetyl-D-mannosamine + 2 NAD+ + H2O <=> UDP-N-acetyl-D-mannosaminouronate + 2 NADH + 2 H+ (R03317, EC 1.1.1.336). Catalysed by UDP-N-acetyl-D-mannosaminuronic acid dehydrogenase: LEN_2780.

Reaction sequence 10 (genes listed for only part of it)
1) UDP-N-acetyl-alpha-D-glucosamine => UDP-N-acetyl-2-amino-2-deoxy-D-glucuronate. UDP-N-acetyl-alpha-D-glucosamine + 2 NAD+ + H2O <=> UDP-N-acetyl-2-amino-2-deoxy-D-glucuronate + 2 NADH + 2 H+ (R00421, EC 1.1.1.136). Catalysed by UDP-N-acetyl-D-glucosamine/UDP-N-acetyl-D-galactosamine dehydrogenase: wbpA (LEN_2029).
2) UDP-N-acetyl-2-amino-2-deoxy-D-glucuronate <=> UDP-N-acetyl-D-galactosaminuronic acid. Reaction R08706. No gene is listed for this step.
3) From the substrate of step 1: UDP-N-acetyl-alpha-D-glucosamine <=> UDP-N-acetyl-D-galactosamine. Reaction R00418. No gene is listed for this step.
4) UDP-N-acetyl-D-galactosamine => UDP-N-acetyl-D-galactosaminuronic acid. UDP-N-acetyl-D-galactosamine + 2 NAD+ + H2O <=> UDP-N-acetyl-D-galactosaminuronic acid + 2 NADH + 2 H+ (R06894, EC 1.1.1.-). Catalysed by UDP-N-acetyl-D-glucosamine/UDP-N-acetyl-D-galactosamine dehydrogenase: wbpA.

Further reactions
- UDP-glucose <=> UDP-alpha-D-galactose (R00291, EC 5.1.3.2). Catalysed by UDP-glucose 4-epimerase: LEN_1282, LEN_2520.
- alpha-D-Glucose 6-phosphate <=> D-Fructose 6-phosphate (R13199, EC 5.3.1.9). Catalysed by glucose-6-phosphate isomerase: pgi (LEN_1885).
- N-Acetyl-D-glucosamine => N-Acetyl-alpha-D-glucosamine 1-phosphate. N-Acetyl-D-glucosamine + ATP <=> N-Acetyl-alpha-D-glucosamine 1-phosphate + ADP (R08968, EC 2.7.1.162, 2.7.1.-). Catalysed by N-acetylmuramate 1-kinase: LEN_3696.
- D-Fructose => D-Fructose 6-phosphate. ATP + D-Fructose <=> ADP + D-Fructose 6-phosphate (R00760, EC 2.7.1.4). Catalysed by fructokinase: iolC (LEN_4473).

The pathway described above: Biosynthesis of nucleotide sugars - Lysobacter enzymogenes M497-1
KEGG pathway lem01250
Class: Pathway map

Modules complete in this genome
- CMP-KDO biosynthesis, ribulose-5P => CMP-KDO (M00063)
- UDP-Glc biosynthesis, Glc => UDP-Glc (M00549)
- dTDP-L-Rha biosynthesis, Glc-1P => dTDP-L-Rha (M00793)
- UDP-GlcNAc biosynthesis, prokaryotes, Fru-6P => UDP-GlcNAc (M00909)
- UDP-MurNAc biosynthesis, Fru-6P => UDP-MurNAc (M00995)
- UDP-GlcA/GalA biosynthesis, UDP-Glc => UDP-GlcA => UDP-GalA (M00999)
- UDP-ManNAcA biosynthesis, UDP-GlcNAc => UDP-ManNAcA (M01014)
- UDP-MurNAc biosynthesis, anhMurNAc => UDP-MurNAc (M00996)
- GDP-Man biosynthesis, Fru-6P => GDP-Man (M01000)
- GDP-D-Rha biosynthesis, GDP-Man => GDP-D-Rha (M01018)
